Cardiolipin Biosynthesis CL(13:0/16:0/19:0/i-24:0) (SMP0195066)

Organism: Homo sapiens
Category: Metabolite Pathway / Metabolic

Summary:
Cardiolipin (CL) is an important component of the inner mitochondrial membrane where it constitutes about 20% of the total lipid composition. It is essential for the optimal function of numerous enzymes that are involved in mitochondrial energy metabolism (Wikipedia). Cardiolipin biosynthesis occurs mainly in the mitochondria, but there also exists an alternative synthesis route for CDP-diacylglycerol that takes place in the endoplasmic reticulum. This second route may supplement this pathway. All membrane-localized enzymes are coloured dark green in the image. First, dihydroxyacetone phosphate (or glycerone phosphate) from glycolysis is used by the cytosolic enzyme glycerol-3-phosphate dehydrogenase [NAD(+)] to synthesize sn-glycerol 3-phosphate. Second, the mitochondrial outer membrane enzyme glycerol-3-phosphate acyltransferase esterifies an acyl-group to the sn-1 position of sn-glycerol 3-phosphate to form 1-acyl-sn-glycerol 3-phosphate (lysophosphatidic acid or LPA). Third, the enzyme 1-acyl-sn-glycerol-3-phosphate acyltransferase converts LPA into phosphatidic acid (PA or 1,2-diacyl-sn-glycerol 3-phosphate) by esterifying an acyl-group to the sn-2 position of the glycerol backbone. PA is then transferred to the inner mitochondrial membrane to continue cardiolipin synthesis. Fourth, magnesium-dependent phosphatidate cytidylyltransferase catalyzes the conversion of PA into CDP-diacylglycerol. Fifth, CDP-diacylglycerol--glycerol-3-phosphate 3-phosphatidyltransferase synthesizes phosphatidylglycerophosphate (PGP). Sixth, phosphatidylglycerophosphatase and protein-tyrosine phosphatase dephosphorylates PGP to form phosphatidylglycerol (PG). Last, cardiolipin synthase catalyzes the synthesis of cardiolipin by transferring a phosphatidyl group from a second CDP-diacylglycerol to PG. It requires a divalent metal cation cofactor.

References:
PMID 16678169, PMID 21173190, PMID 22409430, PMID 16460752, PMID 24549054, PMID 7772607, PMID 14702039, PMID 17974005